Pathway: Metabolic pathways - Streptomyces pluripotens (part 6 of 9)
KEGG pathway splu01100
Organism: Streptomyces pluripotens (Prokaryotes > Bacteria > Actinomycetota > Streptomyces)
Derived from the reference map by orthology, which does not show that the pathway is active here.

[Further reactions]
2-Methoxy-6-all-trans-polyprenyl-1,4-benzoquinol <=> 5-Methoxy-2-methyl-3-(all-trans-polyprenyl)benzene-1,4-diol. S-Adenosyl-L-methionine + 2-Methoxy-6-all-trans-polyprenyl-1,4-benzoquinol <=> S-Adenosyl-L-homocysteine + 5-Methoxy-2-methyl-3-(all-trans-polyprenyl)benzene-1,4-diol (R09737, EC 2.1.1.201). Catalysed by demethylmenaquinone methyltransferase / 2-methoxy-6-polyprenyl-1,4-benzoquinol methylase: LK06_012950.
UDP-glucose <=> UDP-glucuronate. UDP-glucose + H2O + 2 NAD+ <=> UDP-glucuronate + 2 NADH + 2 H+ (R00286, EC 1.1.1.22). Catalysed by UDPglucose 6-dehydrogenase: LK06_011960.
D-Xylulose <=> D-Xylulose 5-phosphate. ATP + D-Xylulose <=> ADP + D-Xylulose 5-phosphate (R01639, EC 2.7.1.17). Catalysed by xylulokinase: LK06_009140, LK06_029475.
trans-Cinnamate <=> cis-3-(3-Carboxyethenyl)-3,5-cyclohexadiene-1,2-diol. trans-Cinnamate + Oxygen + NADH + H+ <=> cis-3-(3-Carboxyethenyl)-3,5-cyclohexadiene-1,2-diol + NAD+ (R06783, EC 1.14.12.19). Catalysed by 3-phenylpropionate/trans-cinnamate dioxygenase ferredoxin reductase component: LK06_007405, LK06_009165; 3-phenylpropionate/trans-cinnamate dioxygenase ferredoxin component: LK06_006455.
trans-3-Hydroxycinnamate <=> trans-2,3-Dihydroxycinnamate. trans-3-Hydroxycinnamate + Oxygen + NADH + H+ <=> trans-2,3-Dihydroxycinnamate + H2O + NAD+ (R06787, EC 1.14.13.127). Catalysed by 3-(3-hydroxy-phenyl)propionate hydroxylase: LK06_024980.
Oxaloacetate <=> L-Aspartate. L-Aspartate + 2-Oxoglutarate <=> Oxaloacetate + L-Glutamate (R00355, EC 2.6.1.1). Catalysed by aspartate aminotransferase: LK06_012445.
Pyruvate <=> L-Alanine. L-Alanine + 2-Oxoglutarate <=> Pyruvate + L-Glutamate (R00258, EC 2.6.1.2). Catalysed by alanine-synthesizing transaminase: LK06_021105, LK06_027310.
(6Z,9Z,12Z,15Z,18Z,21Z)-Tetracosahexaenoyl-CoA => (2E,6Z,9Z,12Z,15Z,18Z,21Z)-Tetracosaheptaenoyl-CoA. (6Z,9Z,12Z,15Z,18Z,21Z)-Tetracosahexaenoyl-CoA + Oxygen <=> (2E,6Z,9Z,12Z,15Z,18Z,21Z)-Tetracosaheptaenoyl-CoA + Hydrogen peroxide (R07934, EC 1.3.3.6). Catalysed by acyl-CoA oxidase: LK06_031425.
(6Z,9Z,12Z,15Z,18Z)-Tetracosapentaenoyl-CoA => (2E,6Z,9Z,12Z,15Z,18Z)-Tetracosahexaenoyl-CoA. (6Z,9Z,12Z,15Z,18Z)-Tetracosapentaenoyl-CoA + Oxygen <=> (2E,6Z,9Z,12Z,15Z,18Z)-Tetracosahexaenoyl-CoA + Hydrogen peroxide (R07950, EC 1.3.3.6). Catalysed by acyl-CoA oxidase: LK06_031425.
Glycine <=> 5-Aminolevulinate. Succinyl-CoA + Glycine <=> 5-Aminolevulinate + CoA + CO2 (R00830, EC 2.3.1.37). Catalysed by 5-aminolevulinate synthase: LK06_025585.
Anthraniloyl-CoA <=> 2-Methylquinolin-4-ol. Anthraniloyl-CoA + 2 Malonyl-CoA <=> 2-Methylquinolin-4-ol + 3 CO2 + 3 CoA (R12049, EC 2.3.1.-). Catalysed by acyl carrier protein: LK06_000435, LK06_002765, LK06_008845, LK06_012765, LK06_012795, LK06_031355, LK06_031550, LK06_031600.
Indoleglycerol phosphate <=> Indole. Indoleglycerol phosphate <=> Indole + D-Glyceraldehyde 3-phosphate (R02340, EC 4.2.1.20). Catalysed by tryptophan synthase alpha chain: LK06_007050; tryptophan synthase beta chain: LK06_007055.
Acetate <=> Acetyl-CoA. ATP + Acetate + CoA <=> AMP + Diphosphate + Acetyl-CoA (R00235, EC 6.2.1.1). Catalysed by acetyl-CoA synthetase: LK06_000415, LK06_014045, LK06_027210.
5,10-Methylenetetrahydrofolate <=> 5-Methyltetrahydrofolate. 5-Methyltetrahydrofolate + NAD+ <=> 5,10-Methylenetetrahydrofolate + NADH + H+ (R07168, EC 1.5.1.54). Catalysed by methylenetetrahydrofolate reductase (NADH): LK06_007390, LK06_027795.
2-Oxo-3-hydroxy-4-phosphobutanoate <=> O-Phospho-4-hydroxy-L-threonine. O-Phospho-4-hydroxy-L-threonine + 2-Oxoglutarate <=> 2-Oxo-3-hydroxy-4-phosphobutanoate + L-Glutamate (R05085, EC 2.6.1.52). Catalysed by phosphoserine aminotransferase: LK06_018535.
Pyridoxine phosphate <=> Pyridoxal phosphate. Pyridoxine phosphate + Oxygen <=> Hydrogen peroxide + Pyridoxal phosphate (R00278, EC 1.4.3.5). Catalysed by pyridoxamine 5'-phosphate oxidase: LK06_018625, LK06_018810.
L-4-Hydroxyphenylglycine + L-Arginine + L-Serine <=> Nocardicin G. 5 ATP + 3 L-4-Hydroxyphenylglycine + L-Arginine + L-Serine + H2O <=> 5 AMP + 5 Diphosphate + Nocardicin G + L-4-Hydroxyphenylglycyl-L-arginine (R10880). Catalysed by MbtH protein: LK06_002705, LK06_003290, LK06_020980.
O-Phospho-L-serine <=> N-[(2S)-2-Amino-2-carboxyethyl]-L-glutamate. O-Phospho-L-serine + L-Glutamate <=> N-[(2S)-2-Amino-2-carboxyethyl]-L-glutamate + Orthophosphate (R11705, EC 2.5.1.140). Catalysed by N-(2-amino-2-carboxyethyl)-L-glutamate synthase: LK06_012780, LK06_021010, LK06_029050.
Thiamin monophosphate <=> Thiamine. Thiamin monophosphate + H2O <=> Thiamine + Orthophosphate (R02135, EC 3.1.3.1, 3.1.3.100). Catalysed by alkaline phosphatase: LK06_025090; ribosome biogenesis GTPase / thiamine phosphate phosphatase: LK06_022280, LK06_026950.
2-trans,6-trans-Farnesal <=> Farnesoic acid. 2-trans,6-trans-Farnesal + NAD+ + H2O <=> Farnesoic acid + NADH + H+ (R08146, EC 1.2.1.3). Catalysed by aldehyde dehydrogenase (NAD+): LK06_005360, LK06_008545, LK06_013825, LK06_020725.
(S)-Malate <=> Glyoxylate. (S)-Malate + CoA <=> Acetyl-CoA + H2O + Glyoxylate (R00472, EC 2.3.3.9). Catalysed by malate synthase: LK06_027390.
Maleic acid <=> Fumarate (R01087, EC 5.2.1.1). Catalysed by maleate isomerase: LK06_010900.
L-Threonine <=> 2-Oxobutanoate. L-Threonine <=> 2-Oxobutanoate + Ammonia (R00996, EC 4.3.1.19). Catalysed by threonine dehydratase: LK06_000365, LK06_020905.
(Gal)1 (GlcNAc)2 (S)1 <=> (Gal)1 (GlcNAc)1 (S)1. G13074 + H2O <=> G01391 + N-Acetyl-D-glucosamine (R07809, EC 3.2.1.52). Catalysed by hexosaminidase: LK06_011380, LK06_020490.
(Gal)1 (GlcNAc)2 (S)2 <=> (Gal)1 (GlcNAc)1 (S)1. G13073 + H2O <=> G01391 + N-Acetyl-D-glucosamine 6-sulfate (R07810, EC 3.2.1.52). Catalysed by hexosaminidase: LK06_011380, LK06_020490.
7,8-Dihydroneopterin 3'-triphosphate <=> 6-Pyruvoyltetrahydropterin. 7,8-Dihydroneopterin 3'-triphosphate <=> 6-Pyruvoyltetrahydropterin + Triphosphate (R04286, EC 4.2.3.12). Catalysed by 6-pyruvoyltetrahydropterin/6-carboxytetrahydropterin synthase: LK06_031920.
N-Acetyl-D-mannosamine 6-phosphate <=> N-Acetylneuraminate 9-phosphate. N-Acetylneuraminate 9-phosphate + Orthophosphate <=> N-Acetyl-D-mannosamine 6-phosphate + Phosphoenolpyruvate + H2O (R04435, EC 2.5.1.56). Catalysed by N-acetylneuraminate synthase: LK06_020555.
Very-long-chain acyl-CoA <=> Very-long-chain alpha-carboxyacyl-CoA. ATP + Very-long-chain acyl-CoA + HCO3- <=> ADP + Orthophosphate + Very-long-chain alpha-carboxyacyl-CoA (R13256, EC 6.4.1.-). Catalysed by acetyl-CoA/propionyl-CoA/long-chain acyl-CoA carboxylase, biotin carboxylase, biotin carboxyl carrier protein: LK06_020765; propionyl-CoA/long-chain acyl-CoA carboxylase carboxyl transferase subunit: LK06_020785; acyl-CoA carboxylase epsilon subunit: LK06_020780.
(2R)-O-Phospho-3-sulfolactate <=> (2R)-3-Sulfolactate. (2R)-O-Phospho-3-sulfolactate + H2O <=> (2R)-3-Sulfolactate + Orthophosphate (R05789, EC 3.1.3.71). Catalysed by 2-phosphosulfolactate phosphatase: LK06_013155.
(2R)-3-Sulfolactate <=> 3-Sulfopyruvate. (2R)-3-Sulfolactate + NAD+ <=> 3-Sulfopyruvate + NADH + H+ (R07136, EC 1.1.1.37). Catalysed by malate dehydrogenase: LK06_020325.
Propanoyl-CoA <=> Propenoyl-CoA. Propanoyl-CoA + Oxygen <=> Propenoyl-CoA + Hydrogen peroxide (R12356, EC 1.3.3.6). Catalysed by acyl-CoA oxidase: LK06_031425.
3-Oxopropanoate <=> Acetyl-CoA. 3-Oxopropanoate + CoA + NAD+ <=> Acetyl-CoA + CO2 + NADH + H+ (R00705, EC 1.2.1.18, 1.2.1.27). Catalysed by malonate-semialdehyde dehydrogenase (acetylating) / methylmalonate-semialdehyde dehydrogenase: LK06_010415.
3-Oxopropanoate <=> Acetyl-CoA. 3-Oxopropanoate + CoA + NADP+ <=> Acetyl-CoA + CO2 + NADPH + H+ (R00706, EC 1.2.1.18). Catalysed by malonate-semialdehyde dehydrogenase (acetylating) / methylmalonate-semialdehyde dehydrogenase: LK06_010415.
(S)-Hemiketal <=> (S)-DNPA. (S)-Hemiketal <=> (S)-DNPA + H2O (R09308, EC 4.2.1.-). Catalysed by dehydratase: LK06_031500.
Reduced FMN <=> FMN. Reduced FMN + NAD+ <=> FMN + NADH + H+ (R05705, EC 1.5.1.-). Catalysed by flavin reductase ActVB: LK06_027530.
5-Carboxymethyl-2-hydroxymuconate <=> 5-Carboxy-2-oxohept-3-enedioate (R04379, EC 5.3.3.10). Catalysed by 5-carboxymethyl-2-hydroxymuconate isomerase: LK06_008075.
Acetoacetate <=> (R)-3-Hydroxybutanoate. (R)-3-Hydroxybutanoate + NAD+ <=> Acetoacetate + NADH + H+ (R01361, EC 1.1.1.30). Catalysed by 3-hydroxybutyrate dehydrogenase: LK06_030010.
L-Serine <=> Pyruvate. L-Serine <=> Pyruvate + Ammonia (R00220, EC 4.3.1.17, 4.3.1.19). Catalysed by L-serine dehydratase: LK06_023655; threonine dehydratase: LK06_000365, LK06_020905.
3-Aminopropanal <=> beta-Alanine. 3-Aminopropanal + NAD+ + H2O <=> beta-Alanine + NADH + H+ (R00904, EC 1.2.1.3). Catalysed by aldehyde dehydrogenase (NAD+): LK06_005360, LK06_008545, LK06_013825, LK06_020725.
L-Aspartate <=> (2S)-2-Nitrobutanedioate. L-Aspartate + 3 NADPH + 3 H+ + 3 Oxygen <=> (2S)-2-Nitrobutanedioate + 3 NADP+ + 4 H2O (R12907, EC 1.14.13.248). Catalysed by L-aspartate N-monooxygenase (nitrosuccinate-forming): LK06_008675, LK06_026295, LK06_027145, LK06_029040.
(2S)-2-Nitrobutanedioate <=> Nitrite. (2S)-2-Nitrobutanedioate <=> Fumarate + Nitrite (R12947, EC 4.3.99.5). Catalysed by nitrosuccinate lyase: LK06_026290, LK06_027150, LK06_029035.
8-Amino-7-(carboxyamino)nonanoate <=> Dethiobiotin. 8-Amino-7-(carboxyamino)nonanoate + ATP <=> Dethiobiotin + ADP + Orthophosphate (R12934, EC 6.3.3.3). Catalysed by dethiobiotin synthetase: LK06_002390.
D-Glucose 1-phosphate <=> CDP-glucose. CTP + D-Glucose 1-phosphate <=> Diphosphate + CDP-glucose (R00956, EC 2.7.7.33). Catalysed by glucose-1-phosphate cytidylyltransferase: LK06_025795.
UDP-N-acetyl-alpha-D-glucosamine <=> UDP-N-acetyl-2-amino-2-deoxy-D-glucuronate. UDP-N-acetyl-alpha-D-glucosamine + 2 NAD+ + H2O <=> UDP-N-acetyl-2-amino-2-deoxy-D-glucuronate + 2 NADH + 2 H+ (R00421, EC 1.1.1.136). Catalysed by UDP-N-acetyl-D-glucosamine dehydrogenase: LK06_020105, LK06_028215.
Decaprenol phosphate + UDP-N-acetyl-D-glucosamine <=> GlcNAc-pyrophosphoryldecaprenol. UDP-N-acetyl-D-glucosamine + Decaprenol phosphate <=> UMP + GlcNAc-pyrophosphoryldecaprenol (R12075, EC 2.7.8.35). Catalysed by UDP-GlcNAc:undecaprenyl-phosphate/decaprenyl-phosphate GlcNAc-1-phosphate transferase: LK06_014730, LK06_023185.
1D-myo-Inositol 3-phosphate <=> myo-Inositol. 1D-myo-Inositol 3-phosphate + H2O <=> myo-Inositol + Orthophosphate (R01187, EC 3.1.3.25). Catalysed by myo-inositol-1(or 4)-monophosphatase: LK06_008655, LK06_025370.
N4-Acetylaminobutanal <=> 4-Acetamidobutanoate. N4-Acetylaminobutanal + NAD+ + H2O <=> 4-Acetamidobutanoate + NADH + H+ (R05050, EC 1.2.1.3). Catalysed by aldehyde dehydrogenase (NAD+): LK06_005360, LK06_008545, LK06_013825, LK06_020725.
L-Tyrosine <=> 3,4-Dihydroxy-L-phenylalanine. L-Tyrosine + Oxygen <=> 3,4-Dihydroxy-L-phenylalanine + H2O (R00731, EC 1.14.18.1). Catalysed by tyrosinase: LK06_010265, LK06_030665.
2-Oxo-2,3-dihydrofuran-5-acetate <=> 3-Oxoadipate. 2-Oxo-2,3-dihydrofuran-5-acetate + H2O <=> 3-Oxoadipate (R02991, EC 3.1.1.24). Catalysed by 3-oxoadipate enol-lactonase: LK06_015230, LK06_030515; 3-oxoadipate enol-lactonase / 4-carboxymuconolactone decarboxylase: LK06_027655.
1-Acyl-sn-glycerol 3-phosphate <=> Phosphatidate. Phosphatidate + CoA <=> 1-Acyl-sn-glycerol 3-phosphate + Acyl-CoA (R02241, EC 2.3.1.51). Catalysed by 1-acyl-sn-glycerol-3-phosphate acyltransferase: LK06_002290, LK06_004625, LK06_005630, LK06_007485.
1,2-Diacyl-sn-glycerol <=> Triacylglycerol. Triacylglycerol + CoA <=> 1,2-Diacyl-sn-glycerol + Acyl-CoA (R02251, EC 2.3.1.20). Catalysed by wax synthase / diacylglycerol O-acyltransferase: LK06_001760.
2-Hydroxy-5-methyl-1-naphthoate <=> 2,7-Dihydroxy-5-methyl-1-naphthoate. 2-Hydroxy-5-methyl-1-naphthoate + 2 Reduced ferredoxin + 2 H+ + Oxygen <=> 2,7-Dihydroxy-5-methyl-1-naphthoate + 2 Oxidized ferredoxin + H2O (R10796, EC 1.14.15.31). Catalysed by 2-hydroxy-5-methyl-1-naphthoate 7-hydroxylase: LK06_000705, LK06_002680.
dTDP-4-oxo-6-deoxy-D-glucose <=> dTDP-4-dehydro-beta-L-rhamnose (R06514, EC 5.1.3.13). Catalysed by dTDP-4-dehydrorhamnose 3,5-epimerase: LK06_025760.
cis-4-Hydroxy-D-proline <=> 1-Pyrroline-4-hydroxy-2-carboxylate. cis-4-Hydroxy-D-proline + Acceptor <=> 1-Pyrroline-4-hydroxy-2-carboxylate + Reduced acceptor (R11428, EC 1.5.99.-). Catalysed by D-hydroxyproline dehydrogenase subunit beta: LK06_002120; D-hydroxyproline dehydrogenase subunit alpha: LK06_002130.
1-Pyrroline-4-hydroxy-2-carboxylate <=> 2,5-Dioxopentanoate. 1-Pyrroline-4-hydroxy-2-carboxylate + H2O <=> 2,5-Dioxopentanoate + Ammonia (R02280, EC 3.5.4.22). Catalysed by 1-pyrroline-4-hydroxy-2-carboxylate deaminase: LK06_002135.
2,5-Dioxopentanoate <=> 2-Oxoglutarate. 2,5-Dioxopentanoate + NADP+ + H2O <=> 2-Oxoglutarate + NADPH + H+ (R00264, EC 1.2.1.3). Catalysed by aldehyde dehydrogenase (NAD+): LK06_005360, LK06_008545, LK06_013825, LK06_020725.
delta-Carotene <=> alpha-Carotene (R06962, EC 5.5.1.19). Catalysed by lycopene beta-cyclase: LK06_001915.
Prephenate <=> 3-(4-Hydroxyphenyl)pyruvate. Prephenate + NAD+ <=> 3-(4-Hydroxyphenyl)pyruvate + CO2 + NADH + H+ (R01728, EC 1.3.1.12). Catalysed by prephenate dehydrogenase: LK06_005640.
(R)-2-Aza-beta-tyrosyl-[pcp] <=> (R)-2-Aza-3-chloro-beta-tyrosyl-[pcp]. (R)-2-Aza-beta-tyrosyl-[pcp] + FADH2 + Cl- + Oxygen + H+ <=> (R)-2-Aza-3-chloro-beta-tyrosyl-[pcp] + FAD + 2 H2O (R11393, EC 1.14.19.-). Catalysed by FAD-dependent halogenase: LK06_002690; flavin reductase: LK06_002495.
L-Arogenate <=> L-Phenylalanine. L-Arogenate <=> L-Phenylalanine + H2O + CO2 (R00691, EC 4.2.1.51). Catalysed by prephenate dehydratase: LK06_016185.
N-Acetyl-D-mannosamine <=> N-Acetylneuraminate. N-Acetylneuraminate + Orthophosphate <=> N-Acetyl-D-mannosamine + Phosphoenolpyruvate + H2O (R01804, EC 2.5.1.56). Catalysed by N-acetylneuraminate synthase: LK06_020555.
L-Glutamate 5-semialdehyde <=> L-Glutamate. L-Glutamate 5-semialdehyde + NADP+ + H2O <=> L-Glutamate + NADPH + H+ (R13148, EC 1.2.1.88). Catalysed by 1-pyrroline-5-carboxylate dehydrogenase: LK06_023930.
O-Acetyl-L-serine + Hydrogen sulfide <=> L-Cysteine. O-Acetyl-L-serine + Hydrogen sulfide <=> L-Cysteine + Acetate (R00897, EC 2.5.1.47). Catalysed by cysteine synthase: LK06_027095, LK06_029930.
L-Ornithine <=> Putrescine. L-Ornithine <=> Putrescine + CO2 (R00670, EC 4.1.1.17). Catalysed by ornithine decarboxylase: LK06_026075.
Betaine aldehyde <=> Betaine. Betaine aldehyde + NAD+ + H2O <=> Betaine + NADH + 2 H+ (R02565, EC 1.2.1.8). Catalysed by betaine-aldehyde dehydrogenase: LK06_020340, LK06_024495, LK06_024535.
Betaine aldehyde <=> Betaine. Betaine aldehyde + NADP+ + H2O <=> Betaine + NADPH + 2 H+ (R02566, EC 1.2.1.8). Catalysed by betaine-aldehyde dehydrogenase: LK06_020340, LK06_024495, LK06_024535.
UDP-N-acetyl-alpha-D-glucosamine <=> UDP-N-acetyl-D-mannosamine (R00420, EC 5.1.3.14). Catalysed by UDP-N-acetylglucosamine 2-epimerase (non-hydrolysing): LK06_028225.
Hexadecanoic acid <=> Palmitoyl-CoA. ATP + Hexadecanoic acid + CoA <=> AMP + Palmitoyl-CoA + Diphosphate (R01280, EC 6.2.1.3). Catalysed by long-chain-fatty-acid---CoA ligase: LK06_000095, LK06_005290, LK06_007535, LK06_009505, LK06_013000, LK06_025590, LK06_028085, LK06_030410, LK06_030800.
Ubiquinone + NADH + H+ => Ubiquinol + NAD+. Ubiquinone + NADH + H+ + 4 H+ <=> Ubiquinol + NAD+ + 4 H+ (R11945, EC 7.1.1.2). Catalysed by NADH-quinone oxidoreductase subunit A: LK06_012650, LK06_012925; NADH-quinone oxidoreductase subunit B: LK06_012645, LK06_012920; NADH-quinone oxidoreductase subunit C: LK06_012640, LK06_012915; NADH-quinone oxidoreductase subunit D: LK06_012910, LK06_013700; NADH-quinone oxidoreductase subunit E: LK06_012905; NADH-quinone oxidoreductase subunit F: LK06_012900; NADH-quinone oxidoreductase subunit G: LK06_012895; NADH-quinone oxidoreductase subunit H: LK06_012635, LK06_012890; NADH-quinone oxidoreductase subunit I: LK06_012630, LK06_012885; NADH-quinone oxidoreductase subunit J: LK06_012625, LK06_012880; NADH-quinone oxidoreductase subunit K: LK06_012620, LK06_012875; NADH-quinone oxidoreductase subunit L: LK06_012615, LK06_012870; NADH-quinone oxidoreductase subunit M: LK06_012610, LK06_012865; NADH-quinone oxidoreductase subunit N: LK06_012605, LK06_012860.
D-Ribose 5-phosphate <=> 5-Phospho-alpha-D-ribose 1-diphosphate. ATP + D-Ribose 5-phosphate <=> AMP + 5-Phospho-alpha-D-ribose 1-diphosphate (R01049, EC 2.7.6.1). Catalysed by ribose-phosphate pyrophosphokinase: LK06_019755.
Anthranilate <=> Catechol. Anthranilate + Oxygen + NADH + H+ <=> Catechol + Ammonia + CO2 + NAD+ (R00823, EC 1.14.12.1). Catalysed by anthranilate 1,2-dioxygenase small subunit: LK06_026350.
Anthranilate <=> Catechol. Anthranilate + Oxygen + NADPH + H+ <=> Catechol + Ammonia + CO2 + NADP+ (R00825, EC 1.14.12.1). Catalysed by anthranilate 1,2-dioxygenase small subunit: LK06_026350.
D-Ribose 5-phosphate + D-Glyceraldehyde 3-phosphate + L-Glutamine <=> Pyridoxal phosphate. D-Ribose 5-phosphate + D-Glyceraldehyde 3-phosphate + L-Glutamine <=> Pyridoxal phosphate + L-Glutamate + 3 H2O + Orthophosphate (R10089, EC 4.3.3.6). Catalysed by pyridoxal 5'-phosphate synthase pdxS subunit: LK06_004315; pyridoxal 5'-phosphate synthase pdxT subunit: LK06_004310.
2-Oxoadipate <=> Glutaryl-CoA. 2-Oxoadipate + CoA + NAD+ <=> Glutaryl-CoA + CO2 + NADH + H+ (R01933, EC 1.2.1.-). Catalysed by dihydrolipoyl dehydrogenase: LK06_007780.
Cadaverine <=> N-Hydroxycadaverine. Cadaverine + FADH2 + Oxygen <=> N-Hydroxycadaverine + FAD + H2O (R13598, EC 1.14.13.-). Catalysed by putrescine/cadaverine/1,3-diaminopropane N-hydroxylase: LK06_006925, LK06_010725.
Malonyl-[acyl-carrier protein] + Hexadecanoyl-[acp] <=> 3-Oxostearoyl-[acp]. Hexadecanoyl-[acp] + Malonyl-[acyl-carrier protein] <=> 3-Oxostearoyl-[acp] + Acyl-carrier protein + CO2 (R07762, EC 2.3.1.179). Catalysed by 3-oxoacyl-[acyl-carrier-protein] synthase II: LK06_008850, LK06_012815, LK06_031610, LK06_031625.
3-Oxostearoyl-[acp] <=> (3R)-3-Hydroxyoctadecanoyl-[acyl-carrier protein]. 3-Oxostearoyl-[acp] + NADPH + H+ <=> (3R)-3-Hydroxyoctadecanoyl-[acyl-carrier protein] + NADP+ (R07763, EC 1.1.1.100). Catalysed by 3-oxoacyl-[acyl-carrier protein] reductase: LK06_003150, LK06_005970, LK06_006125, LK06_007000, LK06_012790, LK06_014830, LK06_024935, LK06_027570.
(3R)-3-Hydroxyoctadecanoyl-[acyl-carrier protein] <=> (2E)-Octadecenoyl-[acp]. (3R)-3-Hydroxyoctadecanoyl-[acyl-carrier protein] <=> (2E)-Octadecenoyl-[acp] + H2O (R07764, EC 2.3.1.-, 4.2.1.-). Catalysed by 3-hydroxyacyl-[acyl-carrier-protein] dehydratase: LK06_012800.
Retinol <=> Retinal. Retinol + NAD+ <=> Retinal + NADH + H+ (R02124, EC 1.1.1.1). Catalysed by S-(hydroxymethyl)glutathione dehydrogenase / alcohol dehydrogenase: LK06_005355, LK06_008435; alcohol dehydrogenase, propanol-preferring: LK06_000185.
CoA <=> Acyl-carrier protein. CoA + Apo-[acyl-carrier protein] <=> Adenosine 3',5'-bisphosphate + Acyl-carrier protein (R01625, EC 2.7.8.7, 2.7.8.-). Catalysed by holo-[acyl-carrier protein] synthase: LK06_019975; 4'-phosphopantetheinyl transferase: LK06_031540.
Hexadecanoyl-[acp] <=> Hexadecenoyl-[acyl-carrier protein]. Hexadecanoyl-[acp] + 2 Reduced ferredoxin + Oxygen + 2 H+ <=> Hexadecenoyl-[acyl-carrier protein] + 2 Oxidized ferredoxin + 2 H2O (R08161, EC 1.14.19.2). Catalysed by acyl-[acyl-carrier protein] desaturase: LK06_028440.
Malonyl-CoA <=> 3-Hydroxyhexadeca-4,6,8,10,12,14-hexaenoyl-[acp]. 8 Malonyl-CoA + 7 NADPH + 7 H+ + Acyl-carrier protein <=> 3-Hydroxyhexadeca-4,6,8,10,12,14-hexaenoyl-[acp] + 8 CoA + 8 CO2 + 6 H2O + 7 NADP+ (R11435). Catalysed by enediyne polyketide synthase: LK06_002505.
Acetoacetyl-CoA <=> Acetoacetate. ATP + Acetoacetate + CoA <=> AMP + Diphosphate + Acetoacetyl-CoA (R01357, EC 6.2.1.16). Catalysed by acetoacetyl-CoA synthetase: LK06_003710.
Acetoacetyl-CoA <=> (S)-3-Hydroxybutanoyl-CoA. (S)-3-Hydroxybutanoyl-CoA + NADP+ <=> Acetoacetyl-CoA + NADPH + H+ (R01976, EC 1.1.1.157). Catalysed by 3-hydroxybutyryl-CoA dehydrogenase: LK06_004765, LK06_015425, LK06_023285, LK06_027870.
(S)-3-Hydroxybutanoyl-CoA <=> (R)-3-Hydroxybutanoyl-CoA (R03276, EC 5.1.2.3). Catalysed by 3-hydroxyacyl-CoA dehydrogenase / enoyl-CoA hydratase / 3-hydroxybutyryl-CoA epimerase: LK06_028495.
Butanoyl-CoA <=> Crotonoyl-CoA. Butanoyl-CoA + NADP+ <=> Crotonoyl-CoA + NADPH + H+ (R09738, EC 1.3.1.86). Catalysed by crotonyl-CoA reductase: LK06_027860.
3-Oxopropanoate <=> beta-Alanine. beta-Alanine + 2-Oxoglutarate <=> 3-Oxopropanoate + L-Glutamate (R00908, EC 2.6.1.19, 2.6.1.55). Catalysed by 4-aminobutyrate aminotransferase: LK06_027715; 4-aminobutyrate aminotransferase / (S)-3-amino-2-methylpropionate transaminase / 5-aminovalerate transaminase: LK06_024580; taurine---2-oxoglutarate transaminase: LK06_014485.
Propanoyl-CoA <=> Propanoyl phosphate. Propanoyl-CoA + Orthophosphate <=> Propanoyl phosphate + CoA (R00921, EC 2.3.1.8). Catalysed by phosphate acetyltransferase: LK06_023470.
Methylmalonate <=> (R)-Methylmalonyl-CoA. Methylmalonate + CoA + ATP <=> (R)-Methylmalonyl-CoA + AMP + Diphosphate (R03383, EC 6.2.1.-). Catalysed by malonyl-CoA/methylmalonyl-CoA synthetase: LK06_008935.
Propanoyl-CoA <=> 2-Methylacetoacetyl-CoA. Propanoyl-CoA + Acetyl-CoA <=> CoA + 2-Methylacetoacetyl-CoA (R00927, EC 2.3.1.16). Catalysed by acetyl-CoA acyltransferase: LK06_008455, LK06_026475.
Propanoyl-CoA <=> Enzyme N6-(S-propyldihydrolipoyl)lysine. Propanoyl-CoA + Enzyme N6-(dihydrolipoyl)lysine <=> CoA + Enzyme N6-(S-propyldihydrolipoyl)lysine (R10998, EC 2.3.1.168). Catalysed by 2-oxoisovalerate dehydrogenase E2 component (dihydrolipoyl transacylase): LK06_015335, LK06_015400.
2,5-Dichloro-4-oxohex-2-enedioate <=> 2,5-Dichloro-carboxymethylenebut-2-en-4-olide. 2,5-Dichloro-carboxymethylenebut-2-en-4-olide + H2O <=> 2,5-Dichloro-4-oxohex-2-enedioate (R06835, EC 3.1.1.45). Catalysed by carboxymethylenebutenolidase: LK06_019055.
L-Glutamate <=> L-Glutamine. L-Glutamine + H2O <=> L-Glutamate + Ammonia (R00256, EC 3.5.1.2, 6.3.5.5). Catalysed by glutaminase: LK06_030215; carbamoyl-phosphate synthase large subunit: carB; carbamoyl-phosphate synthase small subunit: LK06_004120; phosphoribosylformylglycinamidine synthase subunit PurQ / glutaminase: LK06_016955.
L-Glutamate <=> D-Glutamate (R00260, EC 5.1.1.3). Catalysed by glutamate racemase: LK06_029985.
2-Oxoglutarate <=> L-Glutamate. 2 L-Glutamate + NADP+ <=> L-Glutamine + 2-Oxoglutarate + NADPH + H+ (R00114, EC 1.4.1.13). Catalysed by glutamate synthase (NADPH) large chain: LK06_007025; glutamate synthase (NADPH) small chain: gltD.
L-Glutamate <=> (S)-1-Pyrroline-5-carboxylate. (S)-1-Pyrroline-5-carboxylate + NAD+ + 2 H2O <=> L-Glutamate + NADH + H+ (R00707, EC 1.2.1.88). Catalysed by 1-pyrroline-5-carboxylate dehydrogenase: LK06_023930.
2-Oxoglutarate <=> L-Glutamate. L-Glutamate + NAD+ + H2O <=> 2-Oxoglutarate + Ammonia + NADH + H+ (R00243, EC 1.4.1.2). Catalysed by glutamate dehydrogenase: LK06_011675.
Glyoxylate <=> 2-Hydroxy-3-oxopropanoate. 2 Glyoxylate <=> 2-Hydroxy-3-oxopropanoate + CO2 (R00013, EC 4.1.1.47). Catalysed by tartronate-semialdehyde synthase: LK06_027225.
(4R)-4-Hydroxy-2-oxoglutarate <=> L-erythro-4-Hydroxyglutamate. L-erythro-4-Hydroxyglutamate + 2-Oxoglutarate <=> (4R)-4-Hydroxy-2-oxoglutarate + L-Glutamate (R05052, EC 2.6.1.1). Catalysed by aspartate aminotransferase: LK06_012445.
L-erythro-4-Hydroxyglutamate <=> L-1-Pyrroline-3-hydroxy-5-carboxylate. L-1-Pyrroline-3-hydroxy-5-carboxylate + NAD+ + 2 H2O <=> L-erythro-4-Hydroxyglutamate + NADH + H+ (R04444, EC 1.2.1.88). Catalysed by 1-pyrroline-5-carboxylate dehydrogenase: LK06_023930.
L-erythro-4-Hydroxyglutamate <=> L-1-Pyrroline-3-hydroxy-5-carboxylate. L-1-Pyrroline-3-hydroxy-5-carboxylate + NADP+ + 2 H2O <=> L-erythro-4-Hydroxyglutamate + NADPH + H+ (R04445, EC 1.2.1.88). Catalysed by 1-pyrroline-5-carboxylate dehydrogenase: LK06_023930.
L-erythro-4-Hydroxyglutamate <=> L-4-Hydroxyglutamate semialdehyde. L-erythro-4-Hydroxyglutamate + NADH + H+ <=> L-4-Hydroxyglutamate semialdehyde + NAD+ + H2O (R05051, EC 1.2.1.88). Catalysed by 1-pyrroline-5-carboxylate dehydrogenase: LK06_023930.
Glyoxylate <=> Glycolate. Glycolate + Acceptor <=> Glyoxylate + Reduced acceptor (R00476, EC 1.1.99.14). Catalysed by glycolate dehydrogenase FAD-linked subunit: LK06_002730, LK06_011260.
Hydroxypyruvate <=> 2-Hydroxy-3-oxopropanoate (R01394, EC 5.3.1.22). Catalysed by hydroxypyruvate isomerase: LK06_027250.
Glycine <=> L-2-Amino-3-oxobutanoic acid. Acetyl-CoA + Glycine <=> CoA + L-2-Amino-3-oxobutanoic acid (R00371, EC 2.3.1.29). Catalysed by glycine C-acetyltransferase: LK06_028715.
Glycine <=> L-Threonine. L-Threonine <=> Glycine + Acetaldehyde (R00751, EC 4.1.2.48). Catalysed by threonine aldolase: LK06_029785.
L-Threonine <=> L-2-Amino-3-oxobutanoic acid. L-Threonine + NAD+ <=> L-2-Amino-3-oxobutanoic acid + NADH + H+ (R01465, EC 1.1.1.103). Catalysed by threonine 3-dehydrogenase: LK06_028710.
Ammonia <=> Carbamoyl phosphate. ATP + Ammonia + HCO3- <=> ADP + Carbamoyl phosphate + H2O (R00150, EC 2.7.2.2). Catalysed by carbamate kinase: LK06_029205.
Acetate <=> Acetyl-CoA. ATP + Acetate + CoA <=> ADP + Acetyl-CoA + Orthophosphate (R00229, EC 6.2.1.13). Catalysed by acetate---CoA ligase (ADP-forming): LK06_018785.
Acetate <=> Acetyl adenylate. ATP + Acetate <=> Diphosphate + Acetyl adenylate (R00316, EC 6.2.1.1). Catalysed by acetyl-CoA synthetase: LK06_000415, LK06_014045, LK06_027210.
Acetyl adenylate <=> Acetyl-CoA. Acetyl adenylate + CoA <=> AMP + Acetyl-CoA (R00236, EC 6.2.1.1). Catalysed by acetyl-CoA synthetase: LK06_000415, LK06_014045, LK06_027210.
Acetaldehyde <=> Acetate. Acetaldehyde + NAD+ + H2O <=> Acetate + NADH + H+ (R00710, EC 1.2.1.3). Catalysed by aldehyde dehydrogenase (NAD+): LK06_005360, LK06_008545, LK06_013825, LK06_020725.
Acetaldehyde <=> Acetate. Acetaldehyde + NADP+ + H2O <=> Acetate + NADPH + H+ (R00711, EC 1.2.1.-). Catalysed by aldehyde dehydrogenase: LK06_029455.
Acetyl phosphate <=> Acetate. Acetyl phosphate + H2O <=> Acetate + Orthophosphate (R00317, EC 3.6.1.7). Catalysed by acylphosphatase: LK06_024240.
Pyruvate <=> Acetyl-CoA. Acetyl-CoA + Formate <=> CoA + Pyruvate (R00212, EC 2.3.1.54). Catalysed by formate C-acetyltransferase: LK06_029160.
Pyruvate <=> (R)-Lactate. (R)-Lactate + NAD+ <=> Pyruvate + NADH + H+ (R00704, EC 1.1.1.28). Catalysed by D-lactate dehydrogenase: LK06_007465.
Pyruvate <=> L-Cysteine. L-Cysteine + H2O <=> Hydrogen sulfide + Pyruvate + Ammonia (R00782, EC 4.4.1.1). Catalysed by cystathionine gamma-lyase: LK06_016010.
L-Cystine <=> Thiocysteine. L-Cystine + H2O <=> Pyruvate + Ammonia + Thiocysteine (R02408, EC 4.4.1.1). Catalysed by cystathionine gamma-lyase: LK06_016010.
L-Cysteate <=> 3-Sulfopyruvate. L-Cysteate + 2-Oxoglutarate <=> 3-Sulfopyruvate + L-Glutamate (R02433, EC 2.6.1.1). Catalysed by aspartate aminotransferase: LK06_012445.
D-Alanine <=> D-Alanyl-D-alanine. ATP + 2 D-Alanine <=> ADP + Orthophosphate + D-Alanyl-D-alanine (R01150, EC 6.3.2.4). Catalysed by D-alanine-D-alanine ligase: LK06_024135.
Pyruvate <=> Mercaptopyruvate. Mercaptopyruvate + Thioredoxin <=> Hydrogen sulfide + Pyruvate + Thioredoxin disulfide (R03105, EC 2.8.1.2). Catalysed by thiosulfate/3-mercaptopyruvate sulfurtransferase: LK06_017555, LK06_025350.
3-Sulfinylpyruvate <=> 3-Sulfino-L-alanine. 3-Sulfino-L-alanine + 2-Oxoglutarate <=> 3-Sulfinylpyruvate + L-Glutamate (R02619, EC 2.6.1.1). Catalysed by aspartate aminotransferase: LK06_012445.
L-Cysteine + [Enzyme]-cysteine <=> [Enzyme]-S-sulfanylcysteine. [Enzyme]-cysteine + L-Cysteine <=> [Enzyme]-S-sulfanylcysteine + L-Alanine (R07460, EC 2.8.1.7). Catalysed by cysteine desulfurase: LK06_007645, LK06_023750.
3-Sulfino-L-alanine <=> Hypotaurine. 3-Sulfino-L-alanine <=> Hypotaurine + CO2 (R02466, EC 4.1.1.15). Catalysed by glutamate decarboxylase: LK06_013810, LK06_029230.
Taurine <=> L-Cysteate. L-Cysteate <=> Taurine + CO2 (R01682, EC 4.1.1.15). Catalysed by glutamate decarboxylase: LK06_013810, LK06_029230.
Taurine <=> Sulfoacetaldehyde. Taurine + 2-Oxoglutarate <=> Sulfoacetaldehyde + L-Glutamate (R01684, EC 2.6.1.55). Catalysed by taurine---2-oxoglutarate transaminase: LK06_014485.
Mercaptopyruvate <=> L-Cysteine. L-Cysteine + 2-Oxoglutarate <=> Mercaptopyruvate + Glutamate (R00896, EC 2.6.1.1). Catalysed by aspartate aminotransferase: LK06_012445.
Phosphoenolpyruvate <=> Pyruvate. Nucleoside triphosphate + Pyruvate <=> NDP + Phosphoenolpyruvate (R02320, EC 2.7.1.40). Catalysed by pyruvate kinase: LK06_006920, LK06_023460.
